Phenylalanine, tyrosine and tryptophan biosynthesis in Gardnerella vaginalis JCP8066
Subsystem of 1261064.4 (emmamglass/bacterialvaginosis_interactions), a genome-scale metabolic model of Gardnerella vaginalis JCP8066. It holds 14 reactions and 14 genes.
The model file names no subsystems; reactions are grouped by the subsystem or pathway that their identifiers have in BiGG, VMH, KEGG or MetaCyc, so a group may be only a fragment of its pathway.
Gene identifiers with a prefix, such as gvg:HMPREF0421_20347, appear to be sequence matches in KEGG and can belong to other species.

1. Dahpsyn-Rxn.N, EC 2.5.1.54, 4.1.2.15
   Phosphoenolpyruvate + H2O + D-Erythrose4-phosphate => DAHP + Phosphate  (cytosol)
   Genes: gvg:HMPREF0421_20347

2. 3-Dehydroquinate-Synthase-Rxn.D, EC 4.2.3.4
   DAHP => Phosphate + 5-Dehydroquinate  (cytosol)
   Genes: gvg:HMPREF0421_21086

3. 3-DEHYDROQUINATE-DEHYDRATASE-RXN, EC 4.2.1.10
   5-Dehydroquinate <=> H2O + 3-Dehydroshikimate  (cytosol)
   Genes: gvh:HMPREF9231_0451

4. Shikimate 5-Dehydrogenase, EC 1.1.1.25, 1.1.1.282
   Shikimate + NADP <=> 3-Dehydroshikimate + NADPH + H+  (cytosol)
   Genes: gvh:HMPREF9231_0799

5. ANPRT, EC 2.4.2.18
   Anthranilate + PRPP => N-5-phosphoribosyl-anthranilate + PPi + H+  (cytosol)
   Genes: daa:AKL17_1428

6. Pra Isomerase, EC 5.3.1.24
   N-5-phosphoribosyl-anthranilate <=> 1-(2-carboxyphenylamino)-1-deoxyribulose 5-phosphate  (cytosol)
   Genes: arf:AR1Y2_1678

7. 1-(2-Carboxyphenylamino)-1-Deoxy-D-Ribulose-5-Phosphate Carboxy-Lyase(Cyclizing), EC 4.1.1.48
   1-(2-carboxyphenylamino)-1-deoxyribulose 5-phosphate + H+ => Indoleglycerol phosphate + H2O + CO2  (cytosol)

8. L-Arogenate hydro-lyase (decarboxylating), EC 4.2.1.51, 4.2.1.91
   Pretyrosine + H+ => L-Phenylalanine + H2O + CO2  (cytosol)
   Genes: gvg:HMPREF0421_21122 or vbr:A6E01_16510 or bbay:A4V04_08065 or vow:A9237_17550 or exm:U719_06275

9. ATP:shikimate 3-phosphotransferase, EC 2.7.1.71
   ATP + Shikimate <=> ADP + H+ + 3-phosphoshikimate  (cytosol)
   Genes: gvg:HMPREF0421_21086

10. 3-Phosphoshikimate 1-Carboxyvinyltransferase, EC 2.5.1.19
   3-phosphoshikimate + Phosphoenolpyruvate => 5-O--1-Carboxyvinyl-3-phosphoshikimate + Phosphate  (cytosol)
   Genes: gvg:HMPREF0421_20573

11. Chorismate Synthase, EC 4.2.3.5
   5-O--1-Carboxyvinyl-3-phosphoshikimate => Phosphate + Chorismate  (cytosol)
   Genes: gvh:HMPREF9231_0449

12. Chorismate Mutase, EC 5.4.99.5
   Chorismate => Prephenate  (cytosol)
   Genes: gvg:HMPREF0421_21122 or gvh:HMPREF9231_1339

13. Prephenate Dehydratase, EC 4.2.1.51, 4.2.1.91
   Prephenate + H+ => Phenylpyruvate + H2O + CO2  (cytosol)
   Genes: gvg:HMPREF0421_21122 or vbr:A6E01_16510 or bbay:A4V04_08065 or vow:A9237_17550 or exm:U719_06275

14. Prephenate:NADP+ oxidoreductase(decarboxylating), EC 1.3.1.13
   NADP + Prephenate => NADPH + CO2 + p-hydroxyphenylpyruvate  (cytosol)